One subsystem of EMBL GEMs Lachnospiraceae bacterium KH1P17, a genome-scale metabolic model of Lachnospiraceae bacterium KH1P17: 4 reactions and 5 genes.
The model file names no subsystems; reactions are grouped by the subsystem or pathway that their identifiers have in BiGG, VMH, KEGG or MetaCyc, so a group may be only a fragment of its pathway.

1. Carboxyspermidine dehydrogenase, EC 1.5.1.43
   L-Aspartate 4-semialdehyde + H+ + NADPH + Putrescine → H2O + NADP+ + Carboxyspermidine  (cytosol)
   Genes: WP_079485370.1

2. Carboxynorspermidine decarboxylase, EC 4.1.1.96
   H+ + Carboxyspermidine → CO2 + Spermidine  (cytosol)
   Genes: WP_079485371.1

3. Pyridoxal-5-phosphate synthase
   Glyceraldehyde 3-phosphate + L-Glutamine + Alpha-D-Ribose 5-phosphate → L-Glutamate + H+ + 3 H2O + Phosphate + Pyridoxal 5'-phosphate  (cytosol)
   Genes: WP_027114483.1 and WP_079484779.1

4. Ornithine transacetylase, EC 2.3.1.35
   N2-Acetyl-L-ornithine + L-Glutamate ⇌ N-Acetyl-L-glutamate + Ornithine  (cytosol)
   Genes: WP_079483242.1

Genes: WP_079485371.1, WP_079485370.1, WP_079483242.1, WP_027114483.1, WP_079484779.1

Subsystem: Amino Acid Metabolism